TCA cycle VII (acetate-producers) in Treponema bryantii NK4A124
Subsystem of Treponema_bryantii_NK4A124_[TrebryNK4A124_FD] (thh32/MiMiC2), a genome-scale metabolic model of Treponema bryantii NK4A124. It holds 12 reactions and 3 genes.

- L-Malate <-> H2O + Fumarate in the cytosol. (S)-malate hydro-lyase (fumarate-forming) (EC 4.2.1.2), encoded by scaffold00003_83525_84904.
- Fumarate + Menaquinol 8 -> Succinate + Menaquinone 8 in the cytosol. fumarate reductase (EC 1.3.5.4), encoded by scaffold00003_97860_99167.
- Fumarate [cytosol] + mql7 [extracellular space] <-> Succinate [cytosol] + Menaquinone 7 [extracellular space]. succinate dehydrogenase (menaquinol 7:0 proton) (EC 1.3.5.4), encoded by scaffold00003_97860_99167.
- Fumarate + 2-Demethylmenaquinol 8 -> Succinate + 2-Demethylmenaquinone 8 in the cytosol. fumarate reductase (EC 1.3.5.4), encoded by scaffold00003_97860_99167.
- Fumarate [cytosol] + methymenaquinol 7 [extracellular space] -> Succinate [cytosol] + methylmenaquinone 7 [extracellular space]. succinate dehydrogenase (methylmenaquinol 7: 0proton) (EC 1.3.5.4), encoded by scaffold00003_97860_99167.
- Citrate <-> Isocitrate in the cytosol. citrate hydroxymutase (EC 4.2.1.3, 4.2.1.4), encoded by scaffold00015_59669_57522.
- Isocitrate <-> H2O + cis-Aconitate in the cytosol. isocitrate hydro-lyase (cis-aconitate-forming) (EC 4.2.1.3, 4.2.1.4), encoded by scaffold00015_59669_57522.
- Citrate <-> H2O + cis-Aconitate in the cytosol. citrate hydro-lyase (cis-aconitate-forming) (EC 4.2.1.3, 4.2.1.4), encoded by scaffold00015_59669_57522.
- D-threo-Isocitric acid <-> H2O + cis-Aconitate in the cytosol. isocitrate hydro-lyase (cis-aconitate-forming) (EC 4.2.1.3, 4.2.1.4), encoded by scaffold00015_59669_57522.
- D-erythro-Isocitric acid <-> H2O + cis-Aconitate in the cytosol. isocitrate hydro-lyase (cis-aconitate-forming) (EC 4.2.1.3, 4.2.1.4), encoded by scaffold00015_59669_57522.
- Citrate <-> D-threo-Isocitric acid in the cytosol. citrate hydroxymutase (EC 4.2.1.3, 4.2.1.4), encoded by scaffold00015_59669_57522.
- Citrate <-> D-erythro-Isocitric acid in the cytosol. citrate hydroxymutase (EC 4.2.1.3, 4.2.1.4), encoded by scaffold00015_59669_57522.

Genes: scaffold00003_83525_84904, scaffold00015_59669_57522, scaffold00003_97860_99167